Cardiolipin Biosynthesis CL(11:0/11:0/i-15:0/i-21:0) (SMP0182876)

Organism: Homo sapiens
Category: Metabolite Pathway / Metabolic

Description:
Cardiolipin (CL) is an important component of the inner mitochondrial membrane where it constitutes about 20% of the total lipid composition. It is essential for the optimal function of numerous enzymes that are involved in mitochondrial energy metabolism (Wikipedia). Cardiolipin biosynthesis occurs mainly in the mitochondria, but there also exists an alternative synthesis route for CDP-diacylglycerol that takes place in the endoplasmic reticulum. This second route may supplement this pathway. All membrane-localized enzymes are coloured dark green in the image. First, dihydroxyacetone phosphate (or glycerone phosphate) from glycolysis is used by the cytosolic enzyme glycerol-3-phosphate dehydrogenase [NAD(+)] to synthesize sn-glycerol 3-phosphate. Second, the mitochondrial outer membrane enzyme glycerol-3-phosphate acyltransferase esterifies an acyl-group to the sn-1 position of sn-glycerol 3-phosphate to form 1-acyl-sn-glycerol 3-phosphate (lysophosphatidic acid or LPA). Third, the enzyme 1-acyl-sn-glycerol-3-phosphate acyltransferase converts LPA into phosphatidic acid (PA or 1,2-diacyl-sn-glycerol 3-phosphate) by esterifying an acyl-group to the sn-2 position of the glycerol backbone. PA is then transferred to the inner mitochondrial membrane to continue cardiolipin synthesis. Fourth, magnesium-dependent phosphatidate cytidylyltransferase catalyzes the conversion of PA into CDP-diacylglycerol. Fifth, CDP-diacylglycerol--glycerol-3-phosphate 3-phosphatidyltransferase synthesizes phosphatidylglycerophosphate (PGP). Sixth, phosphatidylglycerophosphatase and protein-tyrosine phosphatase dephosphorylates PGP to form phosphatidylglycerol (PG). Last, cardiolipin synthase catalyzes the synthesis of cardiolipin by transferring a phosphatidyl group from a second CDP-diacylglycerol to PG. It requires a divalent metal cation cofactor.

Reactions among these elements:
1. Dihydroxyacetone phosphate + NADH => Glycerol 3-phosphate + NAD; catalyst: Glycerol-3-phosphate dehydrogenase [NAD(+)], cytoplasmic (GPD1)

Proteins:
Glycerol-3-phosphate dehydrogenase [NAD(+)], cytoplasmic (GPD1, P21695); 1-Acyl-sn-glycerol-3-phosphate acyltransferase epsilon (AGPAT5, Q9NUQ2); Phosphatidate cytidylyltransferase 2 (CDS2, O95674); CDP-diacylglycerol--glycerol-3-phosphate 3-phosphatidyltransferase, mitochondrial (PGS1, Q32NB8); Phosphatidylglycerophosphatase and protein-tyrosine phosphatase 1 (PTPMT1, Q8WUK0); Cardiolipin synthase (CRLS1, Q9UJA2); Glycerol-3-phosphate acyltransferase

Genes in the diagram:
GPAM

Metabolites:
CDP-DG(i-15:0/i-21:0); Coenzyme A; Cytidine monophosphate; Cytidine triphosphate; Dihydroxyacetone phosphate; Glycerol 3-phosphate; Hydrogen Ion; NAD; NADH; PG(16:0/16:0); Phosphate; Pyrophosphate; Undecanoyl-CoA; Water

References:
PMID 16678169, PMID 21173190, PMID 22409430, PMID 18238778, PMID 24549054, PMID 7772607, PMID 14702039, PMID 17974005